32019.101 (emmamglass/Bacterial_Pathogens_GENRE_Database): Pantothenate and CoA biosynthesis
Organism: Campylobacter fetus subsp. fetus
14 reactions and 13 genes.
The model file names no subsystems; reactions are grouped by the subsystem or pathway that their identifiers have in BiGG, VMH, KEGG or MetaCyc, so a group may be only a fragment of its pathway.
Gene identifiers with a prefix, such as cff:CFF8240_0921, appear to be sequence matches in KEGG and can belong to other species.

reaction | equation | compartment | EC | gene rule | PMID
CoA:apo-[acyl-carrier-protein] pantetheinephosphotransferase | apo-ACP + CoA <=> Adenosine 3-5-bisphosphate + ACP | cytosol | 2.7.8.-, 2.7.8.7 | cff:CFF8240_0921 or nci:NCTC10296_00707 | -
Acetolactate Synthase | 2 Pyruvate + H+ => ALCTT + CO2 | cytosol | 2.2.1.6 | cff:CFF8240_0816 or cff:CFF8240_0817 | -
2,3-Dihydroxy-3-Methylbutanoate:Nadp+ Oxidoreductase (Isomerizing) | NADPH + H+ + ALCTT <=> NADP + 2,3-Dihydroxy-isovalerate | cytosol | 1.1.1.86 | cfv:CFVI03293_1124 | -
2,3-Dihydroxy-3-methylbutanoate hydro-lyase | 2,3-Dihydroxy-isovalerate => H2O + 3-Methyl-2-oxobutanoate | cytosol | 4.2.1.9 | cff:CFF8240_1752 | -
3-CH3-2-OXOBUTANOATE-OH-CH3-XFER-RXN | H2O + 3-Methyl-2-oxobutanoate + 5-10-Methylenetetrahydrofolate <=> 2-Dehydropantoate + Tetrahydrofolate | cytosol | 2.1.2.11 | cft:CFF04554_0472 | -
(R)-Pantoate:NADP+ 2-oxidoreductase | NADP + Pantoate <=> NADPH + H+ + 2-Dehydropantoate | cytosol | 1.1.1.169 | sdz:Asd1617_00381 | -
ATP:pantothenate 4'-phosphotransferase | Pantetheine + ATP <=> Phosphopantetheine + ADP + H+ | cytosol | 2.7.1.33, 2.7.1.34 | cff:CFF8240_1150 | -
Dephospho-CoA nucleotidohydrolase | Dephospho-CoA + H2O <=> AMP + 2 H+ + Phosphopantetheine | cytosol | 3.6.1.9 | nah:F5544_28270 | -
Pantetheine-Phosphate Adenylyltransferase | ATP + Phosphopantetheine => PPi + Dephospho-CoA | cytosol | 2.7.7.3 | cfv:CFVI03293_0860 | -
Dephospho-Coa Kinase | ATP + Dephospho-CoA => ADP + CoA + H+ | cytosol | 2.7.1.24 | cff:CFF8240_1772 | -
ATP:pantothenate 4'-phosphotransferase | ATP + PAN <=> ADP + H+ + 4-phosphopantothenate | cytosol | 2.7.1.33 | cff:CFF8240_1150 | -
(R)-4'-Phosphopantothenate:L-Cysteine Ligase | 4-phosphopantothenate + CTP + L-Cysteine => PPi + CMP + 2 H+ + (R)-4'-Phosphopantothenoyl-L-cysteine | cytosol | 6.3.2.5 | cff:CFF8240_0752 | -
N-[(R)-4'-Phosphopantothenoyl]-L-cysteine carboxy-lyase | (R)-4'-Phosphopantothenoyl-L-cysteine + H+ => Phosphopantetheine + CO2 | cytosol | 4.1.1.36 | cff:CFF8240_0752 | -
ATP:pantothenate 4'-phosphotransferase | N-Pantothenoylcysteine + ATP <=> ADP + H+ + (R)-4'-Phosphopantothenoyl-L-cysteine | cytosol | 2.7.1.33 | cff:CFF8240_1150 | -